Butanoate metabolism in an organism or community that the file does not name
Subsystem of The Consensus Genome-Scale Metabolic Model of Yeast (SysBioChalmers/MESBcourse), a genome-scale metabolic model of an organism or community that the file does not name. It holds 10 reactions and 8 genes.

- (R,R)-2,3-butanediol + NAD ⇌ (R)-acetoin + H+ + NADH in the cytoplasm. (R,R)-butanediol dehydrogenase (EC 1.1.1.4), encoded by COBRAProtein14 [BDH1].
- 2-oxobutanoate + H+ + pyruvate → (S)-2-acetyl-2-hydroxybutanoate + CO2 in the mitochondrion. 2-aceto-2-hydroxybutanoate synthase (EC 2.2.1.6), encoded by (COBRAProtein98 [ILV6] and COBRAProtein682 [ILV2]) or COBRAProtein682 [ILV2]. PMID 8972574.
- H+ + 2 pyruvate → 2-acetyllactic acid + CO2 in the mitochondrion. acetolactate synthase (EC 2.2.1.6), encoded by (COBRAProtein98 [ILV6] and COBRAProtein682 [ILV2]) or COBRAProtein682 [ILV2]. PMID 8972574.
- 2 acetyl-CoA ⇌ acetoacetyl-CoA + CoA in the cytoplasm. acetyl-CoA C-acetyltransferase (EC 2.3.1.9), encoded by COBRAProtein843 [ERG10].
- acetoacetyl-CoA + acetyl-CoA + H2O → 3-hydroxy-3-methylglutaryl-CoA + CoA + H+ in the cytoplasm. hydroxymethylglutaryl CoA synthase (EC 2.3.3.10), encoded by COBRAProtein666 [ERG13].
- 2 acetyl-CoA ⇌ acetoacetyl-CoA + CoA in the mitochondrion. acetyl-CoA C-acetyltransferase (EC 2.3.1.9), encoded by COBRAProtein843 [ERG10].
- acetoacetyl-CoA + acetyl-CoA + H2O → 3-hydroxy-3-methylglutaryl-CoA + CoA + H+ in the mitochondrion. hydroxymethylglutaryl CoA synthase (EC 2.3.3.10), encoded by COBRAProtein666 [ERG13].
- 2-oxoglutarate + gamma-aminobutyrate → L-glutamate + succinic semialdehyde in the cytoplasm. 4-aminobutyrate transaminase (EC 2.6.1.19), encoded by COBRAProtein337 [UGA1]. PMID 10590462.
- H+ + L-glutamate → CO2 + gamma-aminobutyrate in the cytoplasm. glutamate decarboxylase (EC 4.1.1.15), encoded by COBRAProtein699 [GAD1]. PMID 11031268.
- H2O + NADP(+) + succinic semialdehyde → 2 H+ + NADPH + succinate in the cytoplasm. succinate-semialdehyde dehydrogenase (NADP) (EC 1.2.1.16), encoded by COBRAProtein35 [UGA2]. PMID 11031268.

Genes: COBRAProtein14, COBRAProtein98, COBRAProtein682, COBRAProtein337, COBRAProtein843, COBRAProtein699, COBRAProtein666, COBRAProtein35